Cardiolipin Biosynthesis CL(i-14:0/a-17:0/i-13:0/i-18:0) (SMP0061566, PW062518)

Organism: Homo sapiens
Category: Disease

Summary:
Cardiolipin (CL) is an important component of the inner mitochondrial membrane where it constitutes about 20% of the total lipid composition. It is essential for the optimal function of numerous enzymes that are involved in mitochondrial energy metabolism. (Wikipedia) Cardiolipin biosynthesis occurs mainly in the mitochondria, but there also exists an alternative synthesis route for CDP-diacylglycerol that takes place in the endoplasmic reticulum. This second route may supplement this pathway. All membrane-localized enzymes are coloured dark green in the image. First, dihydroxyacetone phosphate (or glycerone phosphate) from glycolysis is used by the cytosolic enzyme glycerol-3-phosphate dehydrogenase [NAD(+)] to synthesize sn-glycerol 3-phosphate. Second, the mitochondrial outer membrane enzyme glycerol-3-phosphate acyltransferase esterifies an acyl-group to the sn-1 position of sn-glycerol 3-phosphate to form 1-acyl-sn-glycerol 3-phosphate (lysophosphatidic acid or LPA). Third, the enzyme 1-acyl-sn-glycerol-3-phosphate acyltransferase converts LPA into phosphatidic acid (PA or 1,2-diacyl-sn-glycerol 3-phosphate) by esterifying an acyl-group to the sn-2 position of the glycerol backbone. PA is then transferred to the inner mitochondrial membrane to continue cardiolipin synthesis. Fourth, magnesium-dependent phosphatidate cytidylyltransferase catalyzes the conversion of PA into CDP-diacylglycerol. Fifth, CDP-diacylglycerol--glycerol-3-phosphate 3-phosphatidyltransferase synthesizes phosphatidylglycerophosphate (PGP). Sixth, phosphatidylglycerophosphatase and protein-tyrosine phosphatase dephosphorylates PGP to form phosphatidylglycerol (PG). Last, cardiolipin synthase catalyzes the synthesis of cardiolipin by transferring a phosphatidyl group from a second CDP-diacylglycerol to PG. It requires a divalent metal cation cofactor. Newly synthesized cardiolipins undergo remodeling, a process carried out by the enzyme tafazzin. A mutated tafazzin gene disrupts this post-synthetic remodeling and causes Barth syndrome (BTHS), an X-linked human disease (PMID: 16973164). BTHS patients seem to lack acyl specificity and consequently, many potential cardiolipin species can exist (PMID: 16226238).

Proteins:
Phosphatidate cytidylyltransferase 2 (CDS2, O95674); Cardiolipin synthase (CRLS1, Q9UJA2); CDP-diacylglycerol--glycerol-3-phosphate 3-phosphatidyltransferase, mitochondrial (PGS1, Q32NB8); Glycerol-3-phosphate acyltransferase 1, mitochondrial (GPAM, Q9HCL2); Glycerol-3-phosphate dehydrogenase [NAD(+)], cytoplasmic (GPD1, P21695); Phosphatidylglycerophosphatase and protein-tyrosine phosphatase 1 (PTPMT1, Q8WUK0); 1-acyl-sn-glycerol-3-phosphate acyltransferase epsilon (AGPAT5, Q9NUQ2)

Metabolites:
Anteisoheptadecanoyl-CoA; CDP-DG(i-13:0/i-18:0); CDP-DG(i-14:0/a-17:0); CL(i-14:0/a-17:0/i-13:0/i-18:0); Coenzyme A; Cytidine monophosphate; Cytidine triphosphate; Dihydroxyacetone phosphate; Glycerol 3-phosphate; Hydrogen Ion; Isotetradecanoyl-CoA; LPA(i-14:0/0:0); NAD; NADH; PA(i-14:0/a-17:0); PG(i-14:0/a-17:0); PGP(i-14:0/a-17:0); Phosphate; Pyrophosphate; Water

Reactions:
1. NADH + Dihydroxyacetone phosphate + Hydrogen Ion => NAD + Glycerol 3-phosphate; catalysed by Glycerol-3-phosphate dehydrogenase [NAD(+)], cytoplasmic (GPD1)
2. Isotetradecanoyl-CoA + Glycerol 3-phosphate => Coenzyme A + LPA(i-14:0/0:0); catalysed by Glycerol-3-phosphate acyltransferase 1, mitochondrial (GPAM)
3. LPA(i-14:0/0:0) + Anteisoheptadecanoyl-CoA => Coenzyme A + PA(i-14:0/a-17:0); catalysed by 1-acyl-sn-glycerol-3-phosphate acyltransferase epsilon (AGPAT5)
4. PA(i-14:0/a-17:0) + Cytidine triphosphate => CDP-DG(i-14:0/a-17:0) + Pyrophosphate; catalysed by Phosphatidate cytidylyltransferase 2 (CDS2); EC 2.7.7.41
5. CDP-DG(i-14:0/a-17:0) + Glycerol 3-phosphate => Cytidine monophosphate + PGP(i-14:0/a-17:0); catalysed by CDP-diacylglycerol--glycerol-3-phosphate 3-phosphatidyltransferase, mitochondrial (PGS1); EC 2.7.8.5
6. Water + PGP(i-14:0/a-17:0) => PG(i-14:0/a-17:0) + Phosphate; catalysed by Phosphatidylglycerophosphatase and protein-tyrosine phosphatase 1 (PTPMT1)
7. PG(i-14:0/a-17:0) + CDP-DG(i-13:0/i-18:0) => Cytidine monophosphate + CL(i-14:0/a-17:0/i-13:0/i-18:0); catalysed by Cardiolipin synthase (CRLS1)

Linked pathways:
Glycolysis via Dihydroxyacetone phosphate

References:
PMID 16678169, PMID 21173190, PMID 22409430, PMID 18238778, PMID 16460752, PMID 24549054, PMID 7772607, PMID 14702039, PMID 17974005